EC_HMR_wBiomass (SysBioChalmers/EnzymeConstrained_humanModels): Transport (part 26 of 102)
Organism: Homo sapiens
22879 reactions.
The model file names no subsystems; reactions are grouped by the subsystem or pathway that their identifiers have in BiGG, VMH, KEGG or MetaCyc, so a group may be only a fragment of its pathway.

5883. (No8) (HMR_2456No8)
   2.17865e-05 prot_Q16678 [peroxisome] + pmet_HMR_2456 [endoplasmic reticulum] → 9(10)-EpOME [endoplasmic reticulum] + H2O [endoplasmic reticulum] + NADP+ [endoplasmic reticulum]

5884. (No9) (HMR_2456No9)
   4.77563e-08 prot_P11712 [peroxisome] + pmet_HMR_2456 [endoplasmic reticulum] → 9(10)-EpOME [endoplasmic reticulum] + H2O [endoplasmic reticulum] + NADP+ [endoplasmic reticulum]

5885. (No10) (HMR_2456No10)
   2.17865e-05 prot_P10632 [peroxisome] + pmet_HMR_2456 [endoplasmic reticulum] → 9(10)-EpOME [endoplasmic reticulum] + H2O [endoplasmic reticulum] + NADP+ [endoplasmic reticulum]

5886. (No11) (HMR_2456No11)
   2.17865e-05 prot_P04798 [peroxisome] + pmet_HMR_2456 [endoplasmic reticulum] → 9(10)-EpOME [endoplasmic reticulum] + H2O [endoplasmic reticulum] + NADP+ [endoplasmic reticulum]

5887. (No12) (HMR_2456No12)
   2.17865e-05 prot_P05177 [peroxisome] + pmet_HMR_2456 [endoplasmic reticulum] → 9(10)-EpOME [endoplasmic reticulum] + H2O [endoplasmic reticulum] + NADP+ [endoplasmic reticulum]

5888. (No13) (HMR_2456No13)
   2.17865e-05 prot_P13584 [peroxisome] + pmet_HMR_2456 [endoplasmic reticulum] → 9(10)-EpOME [endoplasmic reticulum] + H2O [endoplasmic reticulum] + NADP+ [endoplasmic reticulum]

5889. (No14) (HMR_2456No14)
   2.17865e-05 prot_Q7Z449 [peroxisome] + pmet_HMR_2456 [endoplasmic reticulum] → 9(10)-EpOME [endoplasmic reticulum] + H2O [endoplasmic reticulum] + NADP+ [endoplasmic reticulum]

5890. (No15) (HMR_2456No15)
   1.17702e-05 prot_P08684 [peroxisome] + pmet_HMR_2456 [endoplasmic reticulum] → 9(10)-EpOME [endoplasmic reticulum] + H2O [endoplasmic reticulum] + NADP+ [endoplasmic reticulum]

5891. (No16) (HMR_2456No16)
   2.17865e-05 prot_P24462 [peroxisome] + pmet_HMR_2456 [endoplasmic reticulum] → 9(10)-EpOME [endoplasmic reticulum] + H2O [endoplasmic reticulum] + NADP+ [endoplasmic reticulum]

5892. (No17) (HMR_2456No17)
   1.17702e-05 prot_P33261 [peroxisome] + pmet_HMR_2456 [endoplasmic reticulum] → 9(10)-EpOME [endoplasmic reticulum] + H2O [endoplasmic reticulum] + NADP+ [endoplasmic reticulum]

5893. (No18) (HMR_2456No18)
   2.17865e-05 prot_Q96SQ9 [peroxisome] + pmet_HMR_2456 [endoplasmic reticulum] → 9(10)-EpOME [endoplasmic reticulum] + H2O [endoplasmic reticulum] + NADP+ [endoplasmic reticulum]

5894. (No19) (HMR_2456No19)
   1.17702e-05 prot_Q9HBI6 [peroxisome] + pmet_HMR_2456 [endoplasmic reticulum] → 9(10)-EpOME [endoplasmic reticulum] + H2O [endoplasmic reticulum] + NADP+ [endoplasmic reticulum]

5895. (No20) (HMR_2456No20)
   2.17865e-05 prot_Q86W10 [peroxisome] + pmet_HMR_2456 [endoplasmic reticulum] → 9(10)-EpOME [endoplasmic reticulum] + H2O [endoplasmic reticulum] + NADP+ [endoplasmic reticulum]

5896. (No21) (HMR_2456No21)
   2.17865e-05 prot_Q9HCS2 [peroxisome] + pmet_HMR_2456 [endoplasmic reticulum] → 9(10)-EpOME [endoplasmic reticulum] + H2O [endoplasmic reticulum] + NADP+ [endoplasmic reticulum]

5897. (No22) (HMR_2456No22)
   2.17865e-05 prot_Q8N118 [peroxisome] + pmet_HMR_2456 [endoplasmic reticulum] → 9(10)-EpOME [endoplasmic reticulum] + H2O [endoplasmic reticulum] + NADP+ [endoplasmic reticulum]

5898. (No23) (HMR_2456No23)
   2.17865e-05 prot_P98187 [peroxisome] + pmet_HMR_2456 [endoplasmic reticulum] → 9(10)-EpOME [endoplasmic reticulum] + H2O [endoplasmic reticulum] + NADP+ [endoplasmic reticulum]

5899. (No24) (HMR_2456No24)
   1.17702e-05 prot_P20813 [peroxisome] + pmet_HMR_2456 [endoplasmic reticulum] → 9(10)-EpOME [endoplasmic reticulum] + H2O [endoplasmic reticulum] + NADP+ [endoplasmic reticulum]

5900. (No25) (HMR_2456No25)
   2.17865e-05 prot_P24903 [peroxisome] + pmet_HMR_2456 [endoplasmic reticulum] → 9(10)-EpOME [endoplasmic reticulum] + H2O [endoplasmic reticulum] + NADP+ [endoplasmic reticulum]

5901. (No26) (HMR_2456No26)
   2.17865e-05 prot_Q16696 [peroxisome] + pmet_HMR_2456 [endoplasmic reticulum] → 9(10)-EpOME [endoplasmic reticulum] + H2O [endoplasmic reticulum] + NADP+ [endoplasmic reticulum]

5902. (No27) (HMR_2456No27)
   2.17865e-05 prot_P20853 [peroxisome] + pmet_HMR_2456 [endoplasmic reticulum] → 9(10)-EpOME [endoplasmic reticulum] + H2O [endoplasmic reticulum] + NADP+ [endoplasmic reticulum]

5903. (No28) (HMR_2456No28)
   1.17702e-05 prot_P11509 [peroxisome] + pmet_HMR_2456 [endoplasmic reticulum] → 9(10)-EpOME [endoplasmic reticulum] + H2O [endoplasmic reticulum] + NADP+ [endoplasmic reticulum]

5904. (No1) (HMR_2457No1)
   2.17865e-05 prot_Q9HB55 [peroxisome] + pmet_HMR_2457 [cytosol] → 12(13)-EpOME [cytosol] + H2O [cytosol] + NADP+ [cytosol]

5905. (No2) (HMR_2457No2)
   2.17865e-05 prot_P10635 [peroxisome] + pmet_HMR_2457 [cytosol] → 12(13)-EpOME [cytosol] + H2O [cytosol] + NADP+ [cytosol]

5906. (No3) (HMR_2457No3)
   2.17865e-05 prot_P20815 [peroxisome] + pmet_HMR_2457 [cytosol] → 12(13)-EpOME [cytosol] + H2O [cytosol] + NADP+ [cytosol]

5907. (No4) (HMR_2457No4)
   2.17865e-05 prot_P33260 [peroxisome] + pmet_HMR_2457 [cytosol] → 12(13)-EpOME [cytosol] + H2O [cytosol] + NADP+ [cytosol]

5908. (No5) (HMR_2457No5)
   1.17702e-05 prot_P05181 [peroxisome] + pmet_HMR_2457 [cytosol] → 12(13)-EpOME [cytosol] + H2O [cytosol] + NADP+ [cytosol]

5909. (No6) (HMR_2457No6)
   2.17865e-05 prot_P51589 [peroxisome] + pmet_HMR_2457 [cytosol] → 12(13)-EpOME [cytosol] + H2O [cytosol] + NADP+ [cytosol]

5910. (No7) (HMR_2457No7)
   3.53564e-06 prot_P11511 [peroxisome] + pmet_HMR_2457 [cytosol] → 12(13)-EpOME [cytosol] + H2O [cytosol] + NADP+ [cytosol]

5911. (No8) (HMR_2457No8)
   2.17865e-05 prot_Q16678 [peroxisome] + pmet_HMR_2457 [cytosol] → 12(13)-EpOME [cytosol] + H2O [cytosol] + NADP+ [cytosol]

5912. (No9) (HMR_2457No9)
   4.77563e-08 prot_P11712 [peroxisome] + pmet_HMR_2457 [cytosol] → 12(13)-EpOME [cytosol] + H2O [cytosol] + NADP+ [cytosol]

5913. (No10) (HMR_2457No10)
   2.17865e-05 prot_P10632 [peroxisome] + pmet_HMR_2457 [cytosol] → 12(13)-EpOME [cytosol] + H2O [cytosol] + NADP+ [cytosol]

5914. (No11) (HMR_2457No11)
   2.17865e-05 prot_P04798 [peroxisome] + pmet_HMR_2457 [cytosol] → 12(13)-EpOME [cytosol] + H2O [cytosol] + NADP+ [cytosol]

5915. (No12) (HMR_2457No12)
   2.17865e-05 prot_P05177 [peroxisome] + pmet_HMR_2457 [cytosol] → 12(13)-EpOME [cytosol] + H2O [cytosol] + NADP+ [cytosol]

5916. (No13) (HMR_2457No13)
   2.17865e-05 prot_P13584 [peroxisome] + pmet_HMR_2457 [cytosol] → 12(13)-EpOME [cytosol] + H2O [cytosol] + NADP+ [cytosol]

5917. (No14) (HMR_2457No14)
   2.17865e-05 prot_Q7Z449 [peroxisome] + pmet_HMR_2457 [cytosol] → 12(13)-EpOME [cytosol] + H2O [cytosol] + NADP+ [cytosol]

5918. (No15) (HMR_2457No15)
   1.17702e-05 prot_P08684 [peroxisome] + pmet_HMR_2457 [cytosol] → 12(13)-EpOME [cytosol] + H2O [cytosol] + NADP+ [cytosol]

5919. (No16) (HMR_2457No16)
   2.17865e-05 prot_P24462 [peroxisome] + pmet_HMR_2457 [cytosol] → 12(13)-EpOME [cytosol] + H2O [cytosol] + NADP+ [cytosol]

5920. (No17) (HMR_2457No17)
   1.17702e-05 prot_P33261 [peroxisome] + pmet_HMR_2457 [cytosol] → 12(13)-EpOME [cytosol] + H2O [cytosol] + NADP+ [cytosol]

5921. (No18) (HMR_2457No18)
   2.17865e-05 prot_Q96SQ9 [peroxisome] + pmet_HMR_2457 [cytosol] → 12(13)-EpOME [cytosol] + H2O [cytosol] + NADP+ [cytosol]

5922. (No19) (HMR_2457No19)
   1.17702e-05 prot_Q9HBI6 [peroxisome] + pmet_HMR_2457 [cytosol] → 12(13)-EpOME [cytosol] + H2O [cytosol] + NADP+ [cytosol]

5923. (No20) (HMR_2457No20)
   2.17865e-05 prot_Q86W10 [peroxisome] + pmet_HMR_2457 [cytosol] → 12(13)-EpOME [cytosol] + H2O [cytosol] + NADP+ [cytosol]

5924. (No21) (HMR_2457No21)
   2.17865e-05 prot_Q9HCS2 [peroxisome] + pmet_HMR_2457 [cytosol] → 12(13)-EpOME [cytosol] + H2O [cytosol] + NADP+ [cytosol]

5925. (No22) (HMR_2457No22)
   2.17865e-05 prot_Q8N118 [peroxisome] + pmet_HMR_2457 [cytosol] → 12(13)-EpOME [cytosol] + H2O [cytosol] + NADP+ [cytosol]

5926. (No23) (HMR_2457No23)
   2.17865e-05 prot_P98187 [peroxisome] + pmet_HMR_2457 [cytosol] → 12(13)-EpOME [cytosol] + H2O [cytosol] + NADP+ [cytosol]

5927. (No24) (HMR_2457No24)
   1.17702e-05 prot_P20813 [peroxisome] + pmet_HMR_2457 [cytosol] → 12(13)-EpOME [cytosol] + H2O [cytosol] + NADP+ [cytosol]

5928. (No25) (HMR_2457No25)
   2.17865e-05 prot_P24903 [peroxisome] + pmet_HMR_2457 [cytosol] → 12(13)-EpOME [cytosol] + H2O [cytosol] + NADP+ [cytosol]

5929. (No26) (HMR_2457No26)
   2.17865e-05 prot_Q16696 [peroxisome] + pmet_HMR_2457 [cytosol] → 12(13)-EpOME [cytosol] + H2O [cytosol] + NADP+ [cytosol]

5930. (No27) (HMR_2457No27)
   2.17865e-05 prot_P20853 [peroxisome] + pmet_HMR_2457 [cytosol] → 12(13)-EpOME [cytosol] + H2O [cytosol] + NADP+ [cytosol]

5931. (No28) (HMR_2457No28)
   1.17702e-05 prot_P11509 [peroxisome] + pmet_HMR_2457 [cytosol] → 12(13)-EpOME [cytosol] + H2O [cytosol] + NADP+ [cytosol]

5932. (No1) (HMR_2458No1)
   2.17865e-05 prot_Q9HB55 [peroxisome] + pmet_HMR_2458 [endoplasmic reticulum] → 12(13)-EpOME [endoplasmic reticulum] + H2O [endoplasmic reticulum] + NADP+ [endoplasmic reticulum]

5933. (No2) (HMR_2458No2)
   2.17865e-05 prot_P10635 [peroxisome] + pmet_HMR_2458 [endoplasmic reticulum] → 12(13)-EpOME [endoplasmic reticulum] + H2O [endoplasmic reticulum] + NADP+ [endoplasmic reticulum]

5934. (No3) (HMR_2458No3)
   2.17865e-05 prot_P20815 [peroxisome] + pmet_HMR_2458 [endoplasmic reticulum] → 12(13)-EpOME [endoplasmic reticulum] + H2O [endoplasmic reticulum] + NADP+ [endoplasmic reticulum]

5935. (No4) (HMR_2458No4)
   2.17865e-05 prot_P33260 [peroxisome] + pmet_HMR_2458 [endoplasmic reticulum] → 12(13)-EpOME [endoplasmic reticulum] + H2O [endoplasmic reticulum] + NADP+ [endoplasmic reticulum]

5936. (No5) (HMR_2458No5)
   1.17702e-05 prot_P05181 [peroxisome] + pmet_HMR_2458 [endoplasmic reticulum] → 12(13)-EpOME [endoplasmic reticulum] + H2O [endoplasmic reticulum] + NADP+ [endoplasmic reticulum]

5937. (No6) (HMR_2458No6)
   2.17865e-05 prot_P51589 [peroxisome] + pmet_HMR_2458 [endoplasmic reticulum] → 12(13)-EpOME [endoplasmic reticulum] + H2O [endoplasmic reticulum] + NADP+ [endoplasmic reticulum]

5938. (No7) (HMR_2458No7)
   3.53564e-06 prot_P11511 [peroxisome] + pmet_HMR_2458 [endoplasmic reticulum] → 12(13)-EpOME [endoplasmic reticulum] + H2O [endoplasmic reticulum] + NADP+ [endoplasmic reticulum]

5939. (No8) (HMR_2458No8)
   2.17865e-05 prot_Q16678 [peroxisome] + pmet_HMR_2458 [endoplasmic reticulum] → 12(13)-EpOME [endoplasmic reticulum] + H2O [endoplasmic reticulum] + NADP+ [endoplasmic reticulum]

5940. (No9) (HMR_2458No9)
   4.77563e-08 prot_P11712 [peroxisome] + pmet_HMR_2458 [endoplasmic reticulum] → 12(13)-EpOME [endoplasmic reticulum] + H2O [endoplasmic reticulum] + NADP+ [endoplasmic reticulum]

5941. (No10) (HMR_2458No10)
   2.17865e-05 prot_P10632 [peroxisome] + pmet_HMR_2458 [endoplasmic reticulum] → 12(13)-EpOME [endoplasmic reticulum] + H2O [endoplasmic reticulum] + NADP+ [endoplasmic reticulum]

5942. (No11) (HMR_2458No11)
   2.17865e-05 prot_P04798 [peroxisome] + pmet_HMR_2458 [endoplasmic reticulum] → 12(13)-EpOME [endoplasmic reticulum] + H2O [endoplasmic reticulum] + NADP+ [endoplasmic reticulum]

5943. (No12) (HMR_2458No12)
   2.17865e-05 prot_P05177 [peroxisome] + pmet_HMR_2458 [endoplasmic reticulum] → 12(13)-EpOME [endoplasmic reticulum] + H2O [endoplasmic reticulum] + NADP+ [endoplasmic reticulum]

5944. (No13) (HMR_2458No13)
   2.17865e-05 prot_P13584 [peroxisome] + pmet_HMR_2458 [endoplasmic reticulum] → 12(13)-EpOME [endoplasmic reticulum] + H2O [endoplasmic reticulum] + NADP+ [endoplasmic reticulum]

5945. (No14) (HMR_2458No14)
   2.17865e-05 prot_Q7Z449 [peroxisome] + pmet_HMR_2458 [endoplasmic reticulum] → 12(13)-EpOME [endoplasmic reticulum] + H2O [endoplasmic reticulum] + NADP+ [endoplasmic reticulum]

5946. (No15) (HMR_2458No15)
   1.17702e-05 prot_P08684 [peroxisome] + pmet_HMR_2458 [endoplasmic reticulum] → 12(13)-EpOME [endoplasmic reticulum] + H2O [endoplasmic reticulum] + NADP+ [endoplasmic reticulum]

5947. (No16) (HMR_2458No16)
   2.17865e-05 prot_P24462 [peroxisome] + pmet_HMR_2458 [endoplasmic reticulum] → 12(13)-EpOME [endoplasmic reticulum] + H2O [endoplasmic reticulum] + NADP+ [endoplasmic reticulum]

5948. (No17) (HMR_2458No17)
   1.17702e-05 prot_P33261 [peroxisome] + pmet_HMR_2458 [endoplasmic reticulum] → 12(13)-EpOME [endoplasmic reticulum] + H2O [endoplasmic reticulum] + NADP+ [endoplasmic reticulum]

5949. (No18) (HMR_2458No18)
   2.17865e-05 prot_Q96SQ9 [peroxisome] + pmet_HMR_2458 [endoplasmic reticulum] → 12(13)-EpOME [endoplasmic reticulum] + H2O [endoplasmic reticulum] + NADP+ [endoplasmic reticulum]

5950. (No19) (HMR_2458No19)
   1.17702e-05 prot_Q9HBI6 [peroxisome] + pmet_HMR_2458 [endoplasmic reticulum] → 12(13)-EpOME [endoplasmic reticulum] + H2O [endoplasmic reticulum] + NADP+ [endoplasmic reticulum]

5951. (No20) (HMR_2458No20)
   2.17865e-05 prot_Q86W10 [peroxisome] + pmet_HMR_2458 [endoplasmic reticulum] → 12(13)-EpOME [endoplasmic reticulum] + H2O [endoplasmic reticulum] + NADP+ [endoplasmic reticulum]

5952. (No21) (HMR_2458No21)
   2.17865e-05 prot_Q9HCS2 [peroxisome] + pmet_HMR_2458 [endoplasmic reticulum] → 12(13)-EpOME [endoplasmic reticulum] + H2O [endoplasmic reticulum] + NADP+ [endoplasmic reticulum]

5953. (No22) (HMR_2458No22)
   2.17865e-05 prot_Q8N118 [peroxisome] + pmet_HMR_2458 [endoplasmic reticulum] → 12(13)-EpOME [endoplasmic reticulum] + H2O [endoplasmic reticulum] + NADP+ [endoplasmic reticulum]

5954. (No23) (HMR_2458No23)
   2.17865e-05 prot_P98187 [peroxisome] + pmet_HMR_2458 [endoplasmic reticulum] → 12(13)-EpOME [endoplasmic reticulum] + H2O [endoplasmic reticulum] + NADP+ [endoplasmic reticulum]

5955. (No24) (HMR_2458No24)
   1.17702e-05 prot_P20813 [peroxisome] + pmet_HMR_2458 [endoplasmic reticulum] → 12(13)-EpOME [endoplasmic reticulum] + H2O [endoplasmic reticulum] + NADP+ [endoplasmic reticulum]

5956. (No25) (HMR_2458No25)
   2.17865e-05 prot_P24903 [peroxisome] + pmet_HMR_2458 [endoplasmic reticulum] → 12(13)-EpOME [endoplasmic reticulum] + H2O [endoplasmic reticulum] + NADP+ [endoplasmic reticulum]

5957. (No26) (HMR_2458No26)
   2.17865e-05 prot_Q16696 [peroxisome] + pmet_HMR_2458 [endoplasmic reticulum] → 12(13)-EpOME [endoplasmic reticulum] + H2O [endoplasmic reticulum] + NADP+ [endoplasmic reticulum]

5958. (No27) (HMR_2458No27)
   2.17865e-05 prot_P20853 [peroxisome] + pmet_HMR_2458 [endoplasmic reticulum] → 12(13)-EpOME [endoplasmic reticulum] + H2O [endoplasmic reticulum] + NADP+ [endoplasmic reticulum]

5959. (No28) (HMR_2458No28)
   1.17702e-05 prot_P11509 [peroxisome] + pmet_HMR_2458 [endoplasmic reticulum] → 12(13)-EpOME [endoplasmic reticulum] + H2O [endoplasmic reticulum] + NADP+ [endoplasmic reticulum]

5960. (No1) (HMR_2459No1)
   pmet_HMR_2459 [cytosol] + 0.00015015 prot_P34913 [peroxisome] → 9,10-hydroxyoctadec-12(Z)-enoate [cytosol]

5961. (No2) (HMR_2459No2)
   pmet_HMR_2459 [cytosol] + 0.000326103 prot_P07099 [peroxisome] → 9,10-hydroxyoctadec-12(Z)-enoate [cytosol]

5962. (No1) (HMR_2460No1)
   0.00015015 prot_P34913 [peroxisome] + pmet_HMR_2460 [endoplasmic reticulum] → 9,10-hydroxyoctadec-12(Z)-enoate [endoplasmic reticulum]

5963. (No2) (HMR_2460No2)
   0.000326103 prot_P07099 [peroxisome] + pmet_HMR_2460 [endoplasmic reticulum] → 9,10-hydroxyoctadec-12(Z)-enoate [endoplasmic reticulum]

5964. (No1) (HMR_2461No1)
   2.01733e-07 prot_P36537 [peroxisome] + pmet_HMR_2461 [cytosol] → 9-hydroxy-10-O-D-glucuronoside-(12Z)-octadecenoate [cytosol] + UDP [cytosol]

5965. (No2) (HMR_2461No2)
   2.01733e-07 prot_Q6UWM9 [peroxisome] + pmet_HMR_2461 [cytosol] → 9-hydroxy-10-O-D-glucuronoside-(12Z)-octadecenoate [cytosol] + UDP [cytosol]

5966. (No3) (HMR_2461No3)
   2.01733e-07 prot_Q9BY64 [peroxisome] + pmet_HMR_2461 [cytosol] → 9-hydroxy-10-O-D-glucuronoside-(12Z)-octadecenoate [cytosol] + UDP [cytosol]

5967. (No4) (HMR_2461No4)
   2.01733e-07 prot_Q6NUS8 [peroxisome] + pmet_HMR_2461 [cytosol] → 9-hydroxy-10-O-D-glucuronoside-(12Z)-octadecenoate [cytosol] + UDP [cytosol]

5968. (No5) (HMR_2461No5)
   2.01733e-07 prot_P06133 [peroxisome] + pmet_HMR_2461 [cytosol] → 9-hydroxy-10-O-D-glucuronoside-(12Z)-octadecenoate [cytosol] + UDP [cytosol]

5969. (No6) (HMR_2461No6)
   2.01733e-07 prot_P19224 [peroxisome] + pmet_HMR_2461 [cytosol] → 9-hydroxy-10-O-D-glucuronoside-(12Z)-octadecenoate [cytosol] + UDP [cytosol]

5970. (No7) (HMR_2461No7)
   2.01733e-07 prot_Q3SY77 [peroxisome] + pmet_HMR_2461 [cytosol] → 9-hydroxy-10-O-D-glucuronoside-(12Z)-octadecenoate [cytosol] + UDP [cytosol]

5971. (No8) (HMR_2461No8)
   2.01733e-07 prot_P16662 [peroxisome] + pmet_HMR_2461 [cytosol] → 9-hydroxy-10-O-D-glucuronoside-(12Z)-octadecenoate [cytosol] + UDP [cytosol]

5972. (No9) (HMR_2461No9)
   2.01733e-07 prot_Q9Y4X1 [peroxisome] + pmet_HMR_2461 [cytosol] → 9-hydroxy-10-O-D-glucuronoside-(12Z)-octadecenoate [cytosol] + UDP [cytosol]

5973. (No10) (HMR_2461No10)
   2.01733e-07 prot_P54855 [peroxisome] + pmet_HMR_2461 [cytosol] → 9-hydroxy-10-O-D-glucuronoside-(12Z)-octadecenoate [cytosol] + UDP [cytosol]

5974. (No11) (HMR_2461No11)
   2.01733e-07 prot_O75795 [peroxisome] + pmet_HMR_2461 [cytosol] → 9-hydroxy-10-O-D-glucuronoside-(12Z)-octadecenoate [cytosol] + UDP [cytosol]

5975. (No12) (HMR_2461No12)
   2.01733e-07 prot_O75310 [peroxisome] + pmet_HMR_2461 [cytosol] → 9-hydroxy-10-O-D-glucuronoside-(12Z)-octadecenoate [cytosol] + UDP [cytosol]

5976. (No13) (HMR_2461No13)
   2.01733e-07 prot_P35504 [peroxisome] + pmet_HMR_2461 [cytosol] → 9-hydroxy-10-O-D-glucuronoside-(12Z)-octadecenoate [cytosol] + UDP [cytosol]

5977. (No14) (HMR_2461No14)
   2.01733e-07 prot_O60656 [peroxisome] + pmet_HMR_2461 [cytosol] → 9-hydroxy-10-O-D-glucuronoside-(12Z)-octadecenoate [cytosol] + UDP [cytosol]

5978. (No15) (HMR_2461No15)
   2.01733e-07 prot_P22309 [peroxisome] + pmet_HMR_2461 [cytosol] → 9-hydroxy-10-O-D-glucuronoside-(12Z)-octadecenoate [cytosol] + UDP [cytosol]

5979. (No16) (HMR_2461No16)
   2.01733e-07 prot_Q9HAW9 [peroxisome] + pmet_HMR_2461 [cytosol] → 9-hydroxy-10-O-D-glucuronoside-(12Z)-octadecenoate [cytosol] + UDP [cytosol]

5980. (No17) (HMR_2461No17)
   2.01733e-07 prot_Q9HAW8 [peroxisome] + pmet_HMR_2461 [cytosol] → 9-hydroxy-10-O-D-glucuronoside-(12Z)-octadecenoate [cytosol] + UDP [cytosol]

5981. (No18) (HMR_2461No18)
   2.01733e-07 prot_P35503 [peroxisome] + pmet_HMR_2461 [cytosol] → 9-hydroxy-10-O-D-glucuronoside-(12Z)-octadecenoate [cytosol] + UDP [cytosol]

5982. (No19) (HMR_2461No19)
   2.01733e-07 prot_Q9HAW7 [peroxisome] + pmet_HMR_2461 [cytosol] → 9-hydroxy-10-O-D-glucuronoside-(12Z)-octadecenoate [cytosol] + UDP [cytosol]

5983. (No20) (HMR_2461No20)
   2.01733e-07 prot_P22310 [peroxisome] + pmet_HMR_2461 [cytosol] → 9-hydroxy-10-O-D-glucuronoside-(12Z)-octadecenoate [cytosol] + UDP [cytosol]

5984. (No1) (HMR_2462No1)
   2.01733e-07 prot_P36537 [peroxisome] + pmet_HMR_2462 [endoplasmic reticulum] → 9-hydroxy-10-O-D-glucuronoside-(12Z)-octadecenoate [endoplasmic reticulum] + UDP [endoplasmic reticulum]

5985. (No2) (HMR_2462No2)
   2.01733e-07 prot_Q6UWM9 [peroxisome] + pmet_HMR_2462 [endoplasmic reticulum] → 9-hydroxy-10-O-D-glucuronoside-(12Z)-octadecenoate [endoplasmic reticulum] + UDP [endoplasmic reticulum]

5986. (No3) (HMR_2462No3)
   2.01733e-07 prot_Q9BY64 [peroxisome] + pmet_HMR_2462 [endoplasmic reticulum] → 9-hydroxy-10-O-D-glucuronoside-(12Z)-octadecenoate [endoplasmic reticulum] + UDP [endoplasmic reticulum]

5987. (No4) (HMR_2462No4)
   2.01733e-07 prot_Q6NUS8 [peroxisome] + pmet_HMR_2462 [endoplasmic reticulum] → 9-hydroxy-10-O-D-glucuronoside-(12Z)-octadecenoate [endoplasmic reticulum] + UDP [endoplasmic reticulum]

5988. (No5) (HMR_2462No5)
   2.01733e-07 prot_P06133 [peroxisome] + pmet_HMR_2462 [endoplasmic reticulum] → 9-hydroxy-10-O-D-glucuronoside-(12Z)-octadecenoate [endoplasmic reticulum] + UDP [endoplasmic reticulum]

5989. (No6) (HMR_2462No6)
   2.01733e-07 prot_P19224 [peroxisome] + pmet_HMR_2462 [endoplasmic reticulum] → 9-hydroxy-10-O-D-glucuronoside-(12Z)-octadecenoate [endoplasmic reticulum] + UDP [endoplasmic reticulum]

5990. (No7) (HMR_2462No7)
   2.01733e-07 prot_Q3SY77 [peroxisome] + pmet_HMR_2462 [endoplasmic reticulum] → 9-hydroxy-10-O-D-glucuronoside-(12Z)-octadecenoate [endoplasmic reticulum] + UDP [endoplasmic reticulum]

5991. (No8) (HMR_2462No8)
   2.01733e-07 prot_P16662 [peroxisome] + pmet_HMR_2462 [endoplasmic reticulum] → 9-hydroxy-10-O-D-glucuronoside-(12Z)-octadecenoate [endoplasmic reticulum] + UDP [endoplasmic reticulum]

5992. (No9) (HMR_2462No9)
   2.01733e-07 prot_Q9Y4X1 [peroxisome] + pmet_HMR_2462 [endoplasmic reticulum] → 9-hydroxy-10-O-D-glucuronoside-(12Z)-octadecenoate [endoplasmic reticulum] + UDP [endoplasmic reticulum]

5993. (No10) (HMR_2462No10)
   2.01733e-07 prot_P54855 [peroxisome] + pmet_HMR_2462 [endoplasmic reticulum] → 9-hydroxy-10-O-D-glucuronoside-(12Z)-octadecenoate [endoplasmic reticulum] + UDP [endoplasmic reticulum]

5994. (No11) (HMR_2462No11)
   2.01733e-07 prot_O75795 [peroxisome] + pmet_HMR_2462 [endoplasmic reticulum] → 9-hydroxy-10-O-D-glucuronoside-(12Z)-octadecenoate [endoplasmic reticulum] + UDP [endoplasmic reticulum]

5995. (No12) (HMR_2462No12)
   2.01733e-07 prot_O75310 [peroxisome] + pmet_HMR_2462 [endoplasmic reticulum] → 9-hydroxy-10-O-D-glucuronoside-(12Z)-octadecenoate [endoplasmic reticulum] + UDP [endoplasmic reticulum]

5996. (No13) (HMR_2462No13)
   2.01733e-07 prot_P35504 [peroxisome] + pmet_HMR_2462 [endoplasmic reticulum] → 9-hydroxy-10-O-D-glucuronoside-(12Z)-octadecenoate [endoplasmic reticulum] + UDP [endoplasmic reticulum]

5997. (No14) (HMR_2462No14)
   2.01733e-07 prot_O60656 [peroxisome] + pmet_HMR_2462 [endoplasmic reticulum] → 9-hydroxy-10-O-D-glucuronoside-(12Z)-octadecenoate [endoplasmic reticulum] + UDP [endoplasmic reticulum]

5998. (No15) (HMR_2462No15)
   2.01733e-07 prot_P22309 [peroxisome] + pmet_HMR_2462 [endoplasmic reticulum] → 9-hydroxy-10-O-D-glucuronoside-(12Z)-octadecenoate [endoplasmic reticulum] + UDP [endoplasmic reticulum]

5999. (No16) (HMR_2462No16)
   2.01733e-07 prot_Q9HAW9 [peroxisome] + pmet_HMR_2462 [endoplasmic reticulum] → 9-hydroxy-10-O-D-glucuronoside-(12Z)-octadecenoate [endoplasmic reticulum] + UDP [endoplasmic reticulum]

6000. (No17) (HMR_2462No17)
   2.01733e-07 prot_Q9HAW8 [peroxisome] + pmet_HMR_2462 [endoplasmic reticulum] → 9-hydroxy-10-O-D-glucuronoside-(12Z)-octadecenoate [endoplasmic reticulum] + UDP [endoplasmic reticulum]

6001. (No18) (HMR_2462No18)
   2.01733e-07 prot_P35503 [peroxisome] + pmet_HMR_2462 [endoplasmic reticulum] → 9-hydroxy-10-O-D-glucuronoside-(12Z)-octadecenoate [endoplasmic reticulum] + UDP [endoplasmic reticulum]

6002. (No19) (HMR_2462No19)
   2.01733e-07 prot_Q9HAW7 [peroxisome] + pmet_HMR_2462 [endoplasmic reticulum] → 9-hydroxy-10-O-D-glucuronoside-(12Z)-octadecenoate [endoplasmic reticulum] + UDP [endoplasmic reticulum]

6003. (No20) (HMR_2462No20)
   2.01733e-07 prot_P22310 [peroxisome] + pmet_HMR_2462 [endoplasmic reticulum] → 9-hydroxy-10-O-D-glucuronoside-(12Z)-octadecenoate [endoplasmic reticulum] + UDP [endoplasmic reticulum]

6004. (No1) (HMR_2463No1)
   2.01733e-07 prot_P36537 [peroxisome] + pmet_HMR_2463 [cytosol] → 9,10-hydroxyoctadec-12(Z)-enoate [cytosol] + UDP-glucuronate [cytosol]

6005. (No2) (HMR_2463No2)
   2.01733e-07 prot_Q6UWM9 [peroxisome] + pmet_HMR_2463 [cytosol] → 9,10-hydroxyoctadec-12(Z)-enoate [cytosol] + UDP-glucuronate [cytosol]

6006. (No3) (HMR_2463No3)
   2.01733e-07 prot_Q9BY64 [peroxisome] + pmet_HMR_2463 [cytosol] → 9,10-hydroxyoctadec-12(Z)-enoate [cytosol] + UDP-glucuronate [cytosol]

6007. (No4) (HMR_2463No4)
   2.01733e-07 prot_Q6NUS8 [peroxisome] + pmet_HMR_2463 [cytosol] → 9,10-hydroxyoctadec-12(Z)-enoate [cytosol] + UDP-glucuronate [cytosol]

6008. (No5) (HMR_2463No5)
   2.01733e-07 prot_P06133 [peroxisome] + pmet_HMR_2463 [cytosol] → 9,10-hydroxyoctadec-12(Z)-enoate [cytosol] + UDP-glucuronate [cytosol]

6009. (No6) (HMR_2463No6)
   2.01733e-07 prot_P19224 [peroxisome] + pmet_HMR_2463 [cytosol] → 9,10-hydroxyoctadec-12(Z)-enoate [cytosol] + UDP-glucuronate [cytosol]

6010. (No7) (HMR_2463No7)
   2.01733e-07 prot_Q3SY77 [peroxisome] + pmet_HMR_2463 [cytosol] → 9,10-hydroxyoctadec-12(Z)-enoate [cytosol] + UDP-glucuronate [cytosol]

6011. (No8) (HMR_2463No8)
   2.01733e-07 prot_P16662 [peroxisome] + pmet_HMR_2463 [cytosol] → 9,10-hydroxyoctadec-12(Z)-enoate [cytosol] + UDP-glucuronate [cytosol]

6012. (No9) (HMR_2463No9)
   2.01733e-07 prot_Q9Y4X1 [peroxisome] + pmet_HMR_2463 [cytosol] → 9,10-hydroxyoctadec-12(Z)-enoate [cytosol] + UDP-glucuronate [cytosol]

6013. (No10) (HMR_2463No10)
   2.01733e-07 prot_P54855 [peroxisome] + pmet_HMR_2463 [cytosol] → 9,10-hydroxyoctadec-12(Z)-enoate [cytosol] + UDP-glucuronate [cytosol]

6014. (No11) (HMR_2463No11)
   2.01733e-07 prot_O75795 [peroxisome] + pmet_HMR_2463 [cytosol] → 9,10-hydroxyoctadec-12(Z)-enoate [cytosol] + UDP-glucuronate [cytosol]

6015. (No12) (HMR_2463No12)
   2.01733e-07 prot_O75310 [peroxisome] + pmet_HMR_2463 [cytosol] → 9,10-hydroxyoctadec-12(Z)-enoate [cytosol] + UDP-glucuronate [cytosol]

6016. (No13) (HMR_2463No13)
   2.01733e-07 prot_P35504 [peroxisome] + pmet_HMR_2463 [cytosol] → 9,10-hydroxyoctadec-12(Z)-enoate [cytosol] + UDP-glucuronate [cytosol]

6017. (No14) (HMR_2463No14)
   2.01733e-07 prot_O60656 [peroxisome] + pmet_HMR_2463 [cytosol] → 9,10-hydroxyoctadec-12(Z)-enoate [cytosol] + UDP-glucuronate [cytosol]

6018. (No15) (HMR_2463No15)
   2.01733e-07 prot_P22309 [peroxisome] + pmet_HMR_2463 [cytosol] → 9,10-hydroxyoctadec-12(Z)-enoate [cytosol] + UDP-glucuronate [cytosol]

6019. (No16) (HMR_2463No16)
   2.01733e-07 prot_Q9HAW9 [peroxisome] + pmet_HMR_2463 [cytosol] → 9,10-hydroxyoctadec-12(Z)-enoate [cytosol] + UDP-glucuronate [cytosol]

6020. (No17) (HMR_2463No17)
   2.01733e-07 prot_Q9HAW8 [peroxisome] + pmet_HMR_2463 [cytosol] → 9,10-hydroxyoctadec-12(Z)-enoate [cytosol] + UDP-glucuronate [cytosol]

6021. (No18) (HMR_2463No18)
   2.01733e-07 prot_P35503 [peroxisome] + pmet_HMR_2463 [cytosol] → 9,10-hydroxyoctadec-12(Z)-enoate [cytosol] + UDP-glucuronate [cytosol]

6022. (No19) (HMR_2463No19)
   2.01733e-07 prot_Q9HAW7 [peroxisome] + pmet_HMR_2463 [cytosol] → 9,10-hydroxyoctadec-12(Z)-enoate [cytosol] + UDP-glucuronate [cytosol]

6023. (No20) (HMR_2463No20)
   2.01733e-07 prot_P22310 [peroxisome] + pmet_HMR_2463 [cytosol] → 9,10-hydroxyoctadec-12(Z)-enoate [cytosol] + UDP-glucuronate [cytosol]

6024. (No1) (HMR_2464No1)
   2.01733e-07 prot_P36537 [peroxisome] + pmet_HMR_2464 [endoplasmic reticulum] → 10-hydroxy-octadec-(12Z)-enoate-9-beta-D-glucuronide [endoplasmic reticulum] + UDP [endoplasmic reticulum]

6025. (No2) (HMR_2464No2)
   2.01733e-07 prot_Q6UWM9 [peroxisome] + pmet_HMR_2464 [endoplasmic reticulum] → 10-hydroxy-octadec-(12Z)-enoate-9-beta-D-glucuronide [endoplasmic reticulum] + UDP [endoplasmic reticulum]

6026. (No3) (HMR_2464No3)
   2.01733e-07 prot_Q9BY64 [peroxisome] + pmet_HMR_2464 [endoplasmic reticulum] → 10-hydroxy-octadec-(12Z)-enoate-9-beta-D-glucuronide [endoplasmic reticulum] + UDP [endoplasmic reticulum]

6027. (No4) (HMR_2464No4)
   2.01733e-07 prot_Q6NUS8 [peroxisome] + pmet_HMR_2464 [endoplasmic reticulum] → 10-hydroxy-octadec-(12Z)-enoate-9-beta-D-glucuronide [endoplasmic reticulum] + UDP [endoplasmic reticulum]

6028. (No5) (HMR_2464No5)
   2.01733e-07 prot_P06133 [peroxisome] + pmet_HMR_2464 [endoplasmic reticulum] → 10-hydroxy-octadec-(12Z)-enoate-9-beta-D-glucuronide [endoplasmic reticulum] + UDP [endoplasmic reticulum]

6029. (No6) (HMR_2464No6)
   2.01733e-07 prot_P19224 [peroxisome] + pmet_HMR_2464 [endoplasmic reticulum] → 10-hydroxy-octadec-(12Z)-enoate-9-beta-D-glucuronide [endoplasmic reticulum] + UDP [endoplasmic reticulum]

6030. (No7) (HMR_2464No7)
   2.01733e-07 prot_Q3SY77 [peroxisome] + pmet_HMR_2464 [endoplasmic reticulum] → 10-hydroxy-octadec-(12Z)-enoate-9-beta-D-glucuronide [endoplasmic reticulum] + UDP [endoplasmic reticulum]

6031. (No8) (HMR_2464No8)
   2.01733e-07 prot_P16662 [peroxisome] + pmet_HMR_2464 [endoplasmic reticulum] → 10-hydroxy-octadec-(12Z)-enoate-9-beta-D-glucuronide [endoplasmic reticulum] + UDP [endoplasmic reticulum]

6032. (No9) (HMR_2464No9)
   2.01733e-07 prot_Q9Y4X1 [peroxisome] + pmet_HMR_2464 [endoplasmic reticulum] → 10-hydroxy-octadec-(12Z)-enoate-9-beta-D-glucuronide [endoplasmic reticulum] + UDP [endoplasmic reticulum]

6033. (No10) (HMR_2464No10)
   2.01733e-07 prot_P54855 [peroxisome] + pmet_HMR_2464 [endoplasmic reticulum] → 10-hydroxy-octadec-(12Z)-enoate-9-beta-D-glucuronide [endoplasmic reticulum] + UDP [endoplasmic reticulum]

6034. (No11) (HMR_2464No11)
   2.01733e-07 prot_O75795 [peroxisome] + pmet_HMR_2464 [endoplasmic reticulum] → 10-hydroxy-octadec-(12Z)-enoate-9-beta-D-glucuronide [endoplasmic reticulum] + UDP [endoplasmic reticulum]

6035. (No12) (HMR_2464No12)
   2.01733e-07 prot_O75310 [peroxisome] + pmet_HMR_2464 [endoplasmic reticulum] → 10-hydroxy-octadec-(12Z)-enoate-9-beta-D-glucuronide [endoplasmic reticulum] + UDP [endoplasmic reticulum]

6036. (No13) (HMR_2464No13)
   2.01733e-07 prot_P35504 [peroxisome] + pmet_HMR_2464 [endoplasmic reticulum] → 10-hydroxy-octadec-(12Z)-enoate-9-beta-D-glucuronide [endoplasmic reticulum] + UDP [endoplasmic reticulum]

6037. (No14) (HMR_2464No14)
   2.01733e-07 prot_O60656 [peroxisome] + pmet_HMR_2464 [endoplasmic reticulum] → 10-hydroxy-octadec-(12Z)-enoate-9-beta-D-glucuronide [endoplasmic reticulum] + UDP [endoplasmic reticulum]

6038. (No15) (HMR_2464No15)
   2.01733e-07 prot_P22309 [peroxisome] + pmet_HMR_2464 [endoplasmic reticulum] → 10-hydroxy-octadec-(12Z)-enoate-9-beta-D-glucuronide [endoplasmic reticulum] + UDP [endoplasmic reticulum]

6039. (No16) (HMR_2464No16)
   2.01733e-07 prot_Q9HAW9 [peroxisome] + pmet_HMR_2464 [endoplasmic reticulum] → 10-hydroxy-octadec-(12Z)-enoate-9-beta-D-glucuronide [endoplasmic reticulum] + UDP [endoplasmic reticulum]

6040. (No17) (HMR_2464No17)
   2.01733e-07 prot_Q9HAW8 [peroxisome] + pmet_HMR_2464 [endoplasmic reticulum] → 10-hydroxy-octadec-(12Z)-enoate-9-beta-D-glucuronide [endoplasmic reticulum] + UDP [endoplasmic reticulum]

6041. (No18) (HMR_2464No18)
   2.01733e-07 prot_P35503 [peroxisome] + pmet_HMR_2464 [endoplasmic reticulum] → 10-hydroxy-octadec-(12Z)-enoate-9-beta-D-glucuronide [endoplasmic reticulum] + UDP [endoplasmic reticulum]

6042. (No19) (HMR_2464No19)
   2.01733e-07 prot_Q9HAW7 [peroxisome] + pmet_HMR_2464 [endoplasmic reticulum] → 10-hydroxy-octadec-(12Z)-enoate-9-beta-D-glucuronide [endoplasmic reticulum] + UDP [endoplasmic reticulum]

6043. (No20) (HMR_2464No20)
   2.01733e-07 prot_P22310 [peroxisome] + pmet_HMR_2464 [endoplasmic reticulum] → 10-hydroxy-octadec-(12Z)-enoate-9-beta-D-glucuronide [endoplasmic reticulum] + UDP [endoplasmic reticulum]

6044. (No1) (HMR_2465No1)
   0.00015015 prot_P34913 [peroxisome] + pmet_HMR_2465 [cytosol] → 12,13-hydroxyoctadec-9(z)-enoate [cytosol]

6045. (No2) (HMR_2465No2)
   0.000326103 prot_P07099 [peroxisome] + pmet_HMR_2465 [cytosol] → 12,13-hydroxyoctadec-9(z)-enoate [cytosol]

6046. (No1) (HMR_2466No1)
   0.00015015 prot_P34913 [peroxisome] + pmet_HMR_2466 [endoplasmic reticulum] → 12,13-hydroxyoctadec-9(z)-enoate [endoplasmic reticulum]

6047. (No2) (HMR_2466No2)
   0.000326103 prot_P07099 [peroxisome] + pmet_HMR_2466 [endoplasmic reticulum] → 12,13-hydroxyoctadec-9(z)-enoate [endoplasmic reticulum]

6048. (No1) (HMR_2467No1)
   2.01733e-07 prot_P36537 [peroxisome] + pmet_HMR_2467 [cytosol] → 12-hydroxy-13-O-D-glucuronoside-octadec-(9Z)-enoate [cytosol] + UDP [cytosol]

6049. (No2) (HMR_2467No2)
   2.01733e-07 prot_Q6UWM9 [peroxisome] + pmet_HMR_2467 [cytosol] → 12-hydroxy-13-O-D-glucuronoside-octadec-(9Z)-enoate [cytosol] + UDP [cytosol]

6050. (No3) (HMR_2467No3)
   2.01733e-07 prot_Q9BY64 [peroxisome] + pmet_HMR_2467 [cytosol] → 12-hydroxy-13-O-D-glucuronoside-octadec-(9Z)-enoate [cytosol] + UDP [cytosol]

6051. (No4) (HMR_2467No4)
   2.01733e-07 prot_Q6NUS8 [peroxisome] + pmet_HMR_2467 [cytosol] → 12-hydroxy-13-O-D-glucuronoside-octadec-(9Z)-enoate [cytosol] + UDP [cytosol]

6052. (No5) (HMR_2467No5)
   2.01733e-07 prot_P06133 [peroxisome] + pmet_HMR_2467 [cytosol] → 12-hydroxy-13-O-D-glucuronoside-octadec-(9Z)-enoate [cytosol] + UDP [cytosol]

6053. (No6) (HMR_2467No6)
   2.01733e-07 prot_P19224 [peroxisome] + pmet_HMR_2467 [cytosol] → 12-hydroxy-13-O-D-glucuronoside-octadec-(9Z)-enoate [cytosol] + UDP [cytosol]

6054. (No7) (HMR_2467No7)
   2.01733e-07 prot_Q3SY77 [peroxisome] + pmet_HMR_2467 [cytosol] → 12-hydroxy-13-O-D-glucuronoside-octadec-(9Z)-enoate [cytosol] + UDP [cytosol]

6055. (No8) (HMR_2467No8)
   2.01733e-07 prot_P16662 [peroxisome] + pmet_HMR_2467 [cytosol] → 12-hydroxy-13-O-D-glucuronoside-octadec-(9Z)-enoate [cytosol] + UDP [cytosol]

6056. (No9) (HMR_2467No9)
   2.01733e-07 prot_Q9Y4X1 [peroxisome] + pmet_HMR_2467 [cytosol] → 12-hydroxy-13-O-D-glucuronoside-octadec-(9Z)-enoate [cytosol] + UDP [cytosol]

6057. (No10) (HMR_2467No10)
   2.01733e-07 prot_P54855 [peroxisome] + pmet_HMR_2467 [cytosol] → 12-hydroxy-13-O-D-glucuronoside-octadec-(9Z)-enoate [cytosol] + UDP [cytosol]

6058. (No11) (HMR_2467No11)
   2.01733e-07 prot_O75795 [peroxisome] + pmet_HMR_2467 [cytosol] → 12-hydroxy-13-O-D-glucuronoside-octadec-(9Z)-enoate [cytosol] + UDP [cytosol]

6059. (No12) (HMR_2467No12)
   2.01733e-07 prot_O75310 [peroxisome] + pmet_HMR_2467 [cytosol] → 12-hydroxy-13-O-D-glucuronoside-octadec-(9Z)-enoate [cytosol] + UDP [cytosol]

6060. (No13) (HMR_2467No13)
   2.01733e-07 prot_P35504 [peroxisome] + pmet_HMR_2467 [cytosol] → 12-hydroxy-13-O-D-glucuronoside-octadec-(9Z)-enoate [cytosol] + UDP [cytosol]

6061. (No14) (HMR_2467No14)
   2.01733e-07 prot_O60656 [peroxisome] + pmet_HMR_2467 [cytosol] → 12-hydroxy-13-O-D-glucuronoside-octadec-(9Z)-enoate [cytosol] + UDP [cytosol]

6062. (No15) (HMR_2467No15)
   2.01733e-07 prot_P22309 [peroxisome] + pmet_HMR_2467 [cytosol] → 12-hydroxy-13-O-D-glucuronoside-octadec-(9Z)-enoate [cytosol] + UDP [cytosol]

6063. (No16) (HMR_2467No16)
   2.01733e-07 prot_Q9HAW9 [peroxisome] + pmet_HMR_2467 [cytosol] → 12-hydroxy-13-O-D-glucuronoside-octadec-(9Z)-enoate [cytosol] + UDP [cytosol]

6064. (No17) (HMR_2467No17)
   2.01733e-07 prot_Q9HAW8 [peroxisome] + pmet_HMR_2467 [cytosol] → 12-hydroxy-13-O-D-glucuronoside-octadec-(9Z)-enoate [cytosol] + UDP [cytosol]

6065. (No18) (HMR_2467No18)
   2.01733e-07 prot_P35503 [peroxisome] + pmet_HMR_2467 [cytosol] → 12-hydroxy-13-O-D-glucuronoside-octadec-(9Z)-enoate [cytosol] + UDP [cytosol]

6066. (No19) (HMR_2467No19)
   2.01733e-07 prot_Q9HAW7 [peroxisome] + pmet_HMR_2467 [cytosol] → 12-hydroxy-13-O-D-glucuronoside-octadec-(9Z)-enoate [cytosol] + UDP [cytosol]

6067. (No20) (HMR_2467No20)
   2.01733e-07 prot_P22310 [peroxisome] + pmet_HMR_2467 [cytosol] → 12-hydroxy-13-O-D-glucuronoside-octadec-(9Z)-enoate [cytosol] + UDP [cytosol]

6068. (No1) (HMR_2468No1)
   2.01733e-07 prot_P36537 [peroxisome] + pmet_HMR_2468 [endoplasmic reticulum] → 12-hydroxy-13-O-D-glucuronoside-octadec-(9Z)-enoate [endoplasmic reticulum] + UDP [endoplasmic reticulum]

6069. (No2) (HMR_2468No2)
   2.01733e-07 prot_Q6UWM9 [peroxisome] + pmet_HMR_2468 [endoplasmic reticulum] → 12-hydroxy-13-O-D-glucuronoside-octadec-(9Z)-enoate [endoplasmic reticulum] + UDP [endoplasmic reticulum]

6070. (No3) (HMR_2468No3)
   2.01733e-07 prot_Q9BY64 [peroxisome] + pmet_HMR_2468 [endoplasmic reticulum] → 12-hydroxy-13-O-D-glucuronoside-octadec-(9Z)-enoate [endoplasmic reticulum] + UDP [endoplasmic reticulum]

6071. (No4) (HMR_2468No4)
   2.01733e-07 prot_Q6NUS8 [peroxisome] + pmet_HMR_2468 [endoplasmic reticulum] → 12-hydroxy-13-O-D-glucuronoside-octadec-(9Z)-enoate [endoplasmic reticulum] + UDP [endoplasmic reticulum]

6072. (No5) (HMR_2468No5)
   2.01733e-07 prot_P06133 [peroxisome] + pmet_HMR_2468 [endoplasmic reticulum] → 12-hydroxy-13-O-D-glucuronoside-octadec-(9Z)-enoate [endoplasmic reticulum] + UDP [endoplasmic reticulum]

6073. (No6) (HMR_2468No6)
   2.01733e-07 prot_P19224 [peroxisome] + pmet_HMR_2468 [endoplasmic reticulum] → 12-hydroxy-13-O-D-glucuronoside-octadec-(9Z)-enoate [endoplasmic reticulum] + UDP [endoplasmic reticulum]

6074. (No7) (HMR_2468No7)
   2.01733e-07 prot_Q3SY77 [peroxisome] + pmet_HMR_2468 [endoplasmic reticulum] → 12-hydroxy-13-O-D-glucuronoside-octadec-(9Z)-enoate [endoplasmic reticulum] + UDP [endoplasmic reticulum]

6075. (No8) (HMR_2468No8)
   2.01733e-07 prot_P16662 [peroxisome] + pmet_HMR_2468 [endoplasmic reticulum] → 12-hydroxy-13-O-D-glucuronoside-octadec-(9Z)-enoate [endoplasmic reticulum] + UDP [endoplasmic reticulum]

6076. (No9) (HMR_2468No9)
   2.01733e-07 prot_Q9Y4X1 [peroxisome] + pmet_HMR_2468 [endoplasmic reticulum] → 12-hydroxy-13-O-D-glucuronoside-octadec-(9Z)-enoate [endoplasmic reticulum] + UDP [endoplasmic reticulum]

6077. (No10) (HMR_2468No10)
   2.01733e-07 prot_P54855 [peroxisome] + pmet_HMR_2468 [endoplasmic reticulum] → 12-hydroxy-13-O-D-glucuronoside-octadec-(9Z)-enoate [endoplasmic reticulum] + UDP [endoplasmic reticulum]

6078. (No11) (HMR_2468No11)
   2.01733e-07 prot_O75795 [peroxisome] + pmet_HMR_2468 [endoplasmic reticulum] → 12-hydroxy-13-O-D-glucuronoside-octadec-(9Z)-enoate [endoplasmic reticulum] + UDP [endoplasmic reticulum]

6079. (No12) (HMR_2468No12)
   2.01733e-07 prot_O75310 [peroxisome] + pmet_HMR_2468 [endoplasmic reticulum] → 12-hydroxy-13-O-D-glucuronoside-octadec-(9Z)-enoate [endoplasmic reticulum] + UDP [endoplasmic reticulum]

6080. (No13) (HMR_2468No13)
   2.01733e-07 prot_P35504 [peroxisome] + pmet_HMR_2468 [endoplasmic reticulum] → 12-hydroxy-13-O-D-glucuronoside-octadec-(9Z)-enoate [endoplasmic reticulum] + UDP [endoplasmic reticulum]

6081. (No14) (HMR_2468No14)
   2.01733e-07 prot_O60656 [peroxisome] + pmet_HMR_2468 [endoplasmic reticulum] → 12-hydroxy-13-O-D-glucuronoside-octadec-(9Z)-enoate [endoplasmic reticulum] + UDP [endoplasmic reticulum]

6082. (No15) (HMR_2468No15)
   2.01733e-07 prot_P22309 [peroxisome] + pmet_HMR_2468 [endoplasmic reticulum] → 12-hydroxy-13-O-D-glucuronoside-octadec-(9Z)-enoate [endoplasmic reticulum] + UDP [endoplasmic reticulum]

6083. (No16) (HMR_2468No16)
   2.01733e-07 prot_Q9HAW9 [peroxisome] + pmet_HMR_2468 [endoplasmic reticulum] → 12-hydroxy-13-O-D-glucuronoside-octadec-(9Z)-enoate [endoplasmic reticulum] + UDP [endoplasmic reticulum]